A KEGG organism pathway
Organism: Proteus mirabilis CYPV1 (Prokaryotes > Bacteria > Enterobacteria > Proteus)
Genes are placed on KEGG's reference pathway by orthology. The organism may not use every step.
Only part of this genome's gene assignments is listed here. (part 8 of 8)

## Further reactions
  ITP <=> IMP. ITP + H2O <=> IMP + Diphosphate (R00720, EC 3.6.1.66). Catalysed by XTP/dITP diphosphohydrolase: AOB99_04390; nucleoside triphosphate diphosphatase: mazG.
  ITP <=> IDP. ATP + IDP <=> ADP + ITP (R00722, EC 2.7.4.6). Catalysed by nucleoside-diphosphate kinase: AOB99_11310.
  Ethanol <=> Acetaldehyde. Ethanol + NAD+ <=> Acetaldehyde + NADH + H+ (R00754, EC 1.1.1.1). Catalysed by S-(hydroxymethyl)glutathione dehydrogenase / alcohol dehydrogenase: AOB99_05015; acetaldehyde dehydrogenase / alcohol dehydrogenase: AOB99_09350; alcohol dehydrogenase: AOB99_05685.
  D-Ribose <=> D-Ribose 5-phosphate. ATP + D-Ribose <=> ADP + D-Ribose 5-phosphate (R01051, EC 2.7.1.15). Catalysed by ribokinase: AOB99_01835, AOB99_03270, AOB99_08105, AOB99_09590, AOB99_16745.
  ADP-ribose <=> D-Ribose 5-phosphate. ADP-ribose + H2O <=> AMP + D-Ribose 5-phosphate (R01054, EC 3.6.1.13, 3.6.1.-). Catalysed by ADP-ribose diphosphatase: nudF (AOB99_13685); ADP compounds hydrolase: nudE (AOB99_16570).
  Butanal <=> Butanoyl-CoA. Butanal + CoA + NAD+ <=> Butanoyl-CoA + NADH + H+ (R01172, EC 1.2.1.10). Catalysed by acetaldehyde dehydrogenase / alcohol dehydrogenase: AOB99_09350.
  O-Acetyl-L-homoserine <=> L-Homocysteine. O-Acetyl-L-homoserine + Hydrogen sulfide <=> L-Homocysteine + Acetate (R01287, EC 2.5.1.49). Catalysed by O-acetylhomoserine (thiol)-lyase: AOB99_14860.
  Acyl-[acyl-carrier protein] <=> trans-2,3-Dehydroacyl-[acyl-carrier protein]. Acyl-[acyl-carrier protein] + NADP+ <=> trans-2,3-Dehydroacyl-[acyl-carrier protein] + NADPH + H+ (R01404, EC 1.3.1.10). Catalysed by enoyl-[acyl-carrier protein] reductase I: AOB99_08845.
  5-Methylcytosine <=> Thymine. 5-Methylcytosine + H2O <=> Thymine + Ammonia (R01411, EC 3.5.4.1). Catalysed by cytosine/creatinine deaminase: AOB99_09205.
  D-Xylose <=> D-Xylulose (R01432, EC 5.3.1.5). Catalysed by xylose isomerase: AOB99_08335.
  Cob(I)alamin <=> Cobamide coenzyme. ATP + Cob(I)alamin <=> Triphosphate + Cobamide coenzyme (R01492, EC 2.5.1.17). Catalysed by cob(I)alamin adenosyltransferase: AOB99_08620.
  Deoxycytidine <=> dCMP. dCMP + H2O <=> Deoxycytidine + Orthophosphate (R01664, EC 3.1.3.5, 3.1.3.89). Catalysed by 5'-nucleotidase: AOB99_03090; 5'/3'-nucleotidase: surE; 5'-deoxynucleotidase: AOB99_10810; 5'-nucleotidase / UDP-sugar diphosphatase: ushA.
  Pyridoxal <=> Pyridoxamine. Pyridoxamine + H2O + Oxygen <=> Pyridoxal + Ammonia + Hydrogen peroxide (R01710, EC 1.4.3.5). Catalysed by pyridoxamine 5'-phosphate oxidase: AOB99_08865.
  Pyridoxal <=> Pyridoxine. Pyridoxine + Oxygen <=> Pyridoxal + Hydrogen peroxide (R01711, EC 1.4.3.5). Catalysed by pyridoxamine 5'-phosphate oxidase: AOB99_08865.
  (R)-S-Lactoylglutathione <=> (R)-Lactate. (R)-S-Lactoylglutathione + H2O <=> Glutathione + (R)-Lactate (R01736, EC 3.1.2.6). Catalysed by hydroxyacylglutathione hydrolase: AOB99_03885, AOB99_06050.
  2-Keto-D-gluconic acid <=> D-Gluconic acid. D-Gluconic acid + NADP+ <=> 2-Keto-D-gluconic acid + NADPH + H+ (R01739, EC 1.1.1.215). Catalysed by glyoxylate/hydroxypyruvate/2-ketogluconate reductase: AOB99_11780.
  O-Acetyl-L-homoserine <=> L-Homoserine. Acetyl-CoA + L-Homoserine <=> CoA + O-Acetyl-L-homoserine (R01776, EC 2.3.1.31). Catalysed by homoserine O-succinyltransferase/O-acetyltransferase: AOB99_15060.
  Glutathionylspermidine <=> Spermidine + Glutathione. ATP + Glutathione + Spermidine <=> ADP + Orthophosphate + Glutathionylspermidine (R01917, EC 6.3.1.8). Catalysed by glutathionylspermidine amidase/synthetase: AOB99_03715.
  Glutathionylspermidine <=> Spermidine + Glutathione. Glutathionylspermidine + H2O <=> Glutathione + Spermidine (R01918, EC 3.5.1.78). Catalysed by glutathionylspermidine amidase/synthetase: AOB99_03715.
  O-Acetyl-L-homoserine <=> L-Homocysteine. O-Acetyl-L-homoserine + Thiosulfate + Thioredoxin + H+ <=> L-Homocysteine + Sulfite + Thioredoxin disulfide + Acetate (R02026). Catalysed by cystathionine gamma-synthase: AOB99_00465; O-acetylhomoserine (thiol)-lyase: AOB99_14860.
  Imidazole-4-acetaldehyde <=> Imidazole-4-acetate. Imidazole-4-acetaldehyde + NAD+ + H2O <=> Imidazole-4-acetate + NADH + H+ (R04065, EC 1.2.1.3). Catalysed by aldehyde dehydrogenase (NAD+): AOB99_12375.
  Mannitol <=> D-Mannitol 1-phosphate. D-Mannitol 1-phosphate + H2O <=> Mannitol + Orthophosphate (R02167, EC 3.1.3.22). Catalysed by mannitol-1-/sugar-/sorbitol-6-phosphatase: AOB99_10820; mannitol-1-/sugar-/sorbitol-6-/2-deoxyglucose-6-phosphatase: AOB99_07155.
  (S)-Lactaldehyde <=> Methylglyoxal. (S)-Lactaldehyde + NAD+ <=> Methylglyoxal + NADH + H+ (R10715, EC 1.1.1.6). Catalysed by glycerol dehydrogenase: gldA, AOB99_15065.
  Arachidonate <=> Phosphatidylcholine. Phosphatidylcholine + H2O <=> 1-Acyl-sn-glycero-3-phosphocholine + Arachidonate (R01317, EC 3.1.1.4). Catalysed by phospholipase A1/A2: AOB99_01155.
  Nicotinamide-beta-riboside <=> Nicotinamide. Nicotinamide-beta-riboside + Orthophosphate <=> Nicotinamide + alpha-D-Ribose 1-phosphate (R02294, EC 2.4.2.1). Catalysed by purine-nucleoside phosphorylase: deoD.
  Nicotinamide-beta-riboside <=> Nicotinamide D-ribonucleotide. Nicotinamide D-ribonucleotide + H2O <=> Nicotinamide-beta-riboside + Orthophosphate (R02323, EC 3.1.3.5). Catalysed by 5'-nucleotidase: AOB99_03090; 5'/3'-nucleotidase: surE; 5'-nucleotidase / UDP-sugar diphosphatase: ushA.
  Nicotinamide D-ribonucleotide <=> NAD+. NAD+ + H2O <=> AMP + Nicotinamide D-ribonucleotide (R00103, EC 3.6.1.22, 3.6.1.9). Catalysed by NAD+ diphosphatase: nudC; nucleoside triphosphate diphosphatase: mazG.
  Nicotinamide D-ribonucleotide <=> NAD+. ATP + Nicotinamide D-ribonucleotide <=> Diphosphate + NAD+ (R00137, EC 2.7.7.1, 2.7.7.18). Catalysed by nicotinate-nucleotide adenylyltransferase: AOB99_04915; HTH-type transcriptional regulator, transcriptional repressor of NAD biosynthesis genes: AOB99_14155.
  Nicotinamide D-ribonucleotide <=> Nicotinate D-ribonucleotide. Nicotinamide D-ribonucleotide + H2O <=> Nicotinate D-ribonucleotide + Ammonia (R02322, EC 3.5.1.42). Catalysed by nicotinamide-nucleotide amidase: AOB99_04590.
  Nicotinamide-beta-riboside <=> Nicotinamide D-ribonucleotide. ATP + Nicotinamide-beta-riboside <=> ADP + Nicotinamide D-ribonucleotide (R02324, EC 2.7.1.22). Catalysed by HTH-type transcriptional regulator, transcriptional repressor of NAD biosynthesis genes: AOB99_14155.
  Deoxycytidine <=> Deoxyuridine. Deoxycytidine + H2O <=> Deoxyuridine + Ammonia (R02485, EC 3.5.4.5). Catalysed by cytidine deaminase: AOB99_05610.
  Deoxyuridine <=> dUMP. ATP + Deoxyuridine <=> ADP + dUMP (R02099, EC 2.7.1.21). Catalysed by thymidine kinase: AOB99_09355.
  Deoxyuridine <=> dUMP. dUMP + H2O <=> Deoxyuridine + Orthophosphate (R02102, EC 3.1.3.5, 3.1.3.89). Catalysed by 5'-nucleotidase: AOB99_03090; 5'/3'-nucleotidase: surE; 5'-deoxynucleotidase: AOB99_10810; 5'-nucleotidase / UDP-sugar diphosphatase: ushA.
  Deoxyuridine <=> Uracil. Deoxyuridine + Orthophosphate <=> Uracil + 2-Deoxy-D-ribose 1-phosphate (R02484, EC 2.4.2.3, 2.4.2.4, 2.4.2.1). Catalysed by uridine phosphorylase: AOB99_01925; thymidine phosphorylase: AOB99_14060; purine-nucleoside phosphorylase: deoD.
  (R)-Lactaldehyde <=> Methylglyoxal. (R)-Lactaldehyde + NAD+ <=> Methylglyoxal + NADH + H+ (R02527, EC 1.1.1.79). Catalysed by glyoxylate/hydroxypyruvate reductase: ghrA.
  (R)-S-Lactoylglutathione <=> Methylglyoxal. (R)-S-Lactoylglutathione <=> Glutathione + Methylglyoxal (R02530, EC 4.4.1.5). Catalysed by lactoylglutathione lyase: AOB99_08890.
  beta-D-Fructose 6-phosphate <=> alpha-D-Glucose 6-phosphate. alpha-D-Glucose 6-phosphate <=> beta-D-Fructose 6-phosphate (R02740, EC 5.3.1.9). Catalysed by glucose-6-phosphate isomerase: pgi.
  2-Deoxy-D-ribose 1-phosphate <=> 2-Deoxy-D-ribose 5-phosphate (R02749, EC 5.4.2.7). Catalysed by phosphopentomutase: AOB99_14055.
  2-Deoxy-D-ribose 5-phosphate <=> D-Glyceraldehyde 3-phosphate. 2-Deoxy-D-ribose 5-phosphate <=> D-Glyceraldehyde 3-phosphate + Acetaldehyde (R01066, EC 4.1.2.4). Catalysed by deoxyribose-phosphate aldolase: AOB99_01830, AOB99_14065.
  2-Deoxy-D-ribose 5-phosphate <=> Deoxyribose. 2-Deoxy-D-ribose 5-phosphate + ADP <=> Deoxyribose + ATP (R02750, EC 2.7.1.15, 2.7.1.229). Catalysed by ribokinase: AOB99_01835, AOB99_03270, AOB99_08105, AOB99_09590, AOB99_16745.
  3-Oxoacyl-[acyl-carrier protein] <=> (3R)-3-Hydroxyacyl-[acyl-carrier protein]. (3R)-3-Hydroxyacyl-[acyl-carrier protein] + NADP+ <=> 3-Oxoacyl-[acyl-carrier protein] + NADPH + H+ (R02767, EC 1.1.1.100). Catalysed by 3-oxoacyl-[acyl-carrier protein] reductase: AOB99_00360, fabG, AOB99_15795.
  (3R)-3-Hydroxyacyl-[acyl-carrier protein] <=> trans-2,3-Dehydroacyl-[acyl-carrier protein]. (3R)-3-Hydroxyacyl-[acyl-carrier protein] <=> trans-2,3-Dehydroacyl-[acyl-carrier protein] + H2O (R10208, EC 4.2.1.59). Catalysed by 3-hydroxyacyl-[acyl-carrier protein] dehydratase / trans-2-decenoyl-[acyl-carrier protein] isomerase: AOB99_06345; 3-hydroxyacyl-[acyl-carrier-protein] dehydratase: AOB99_13310.
  UDP-N-acetylmuramoyl-L-alanine <=> UDP-N-acetylmuramoyl-L-alanyl-D-glutamate. ATP + UDP-N-acetylmuramoyl-L-alanine + D-Glutamate <=> ADP + Orthophosphate + UDP-N-acetylmuramoyl-L-alanyl-D-glutamate (R02783, EC 6.3.2.9). Catalysed by UDP-N-acetylmuramoylalanine--D-glutamate ligase: murD (AOB99_12190).
  UDP-N-acetylmuramoyl-L-alanyl-gamma-D-glutamyl-L-lysine <=> UDPMurNAc(oyl-L-Ala-D-gamma-Glu-L-Lys-D-Ala-D-Ala). ATP + UDP-N-acetylmuramoyl-L-alanyl-gamma-D-glutamyl-L-lysine + D-Alanyl-D-alanine <=> ADP + Orthophosphate + UDPMurNAc(oyl-L-Ala-D-gamma-Glu-L-Lys-D-Ala-D-Ala) (R04573, EC 6.3.2.10). Catalysed by UDP-N-acetylmuramoyl-tripeptide--D-alanyl-D-alanine ligase: AOB99_12200.
  UDPMurNAc(oyl-L-Ala-D-gamma-Glu-L-Lys-D-Ala-D-Ala) <=> MurAc(oyl-L-Ala-D-gamma-Glu-L-Lys-D-Ala-D-Ala)-diphospho-undecaprenol. UDPMurNAc(oyl-L-Ala-D-gamma-Glu-L-Lys-D-Ala-D-Ala) + di-trans,poly-cis-Undecaprenyl phosphate <=> UMP + MurAc(oyl-L-Ala-D-gamma-Glu-L-Lys-D-Ala-D-Ala)-diphospho-undecaprenol (R05629, EC 2.7.8.13). Catalysed by phospho-N-acetylmuramoyl-pentapeptide-transferase: mraY.
  MurAc(oyl-L-Ala-D-gamma-Glu-L-Lys-D-Ala-D-Ala)-diphospho-undecaprenol <=> Undecaprenyl-diphospho-N-acetylmuramoyl-(N-acetylglucosamine)-L-alanyl-gamma-D-glutamyl-L-lysyl-D-alanyl-D-alanine. MurAc(oyl-L-Ala-D-gamma-Glu-L-Lys-D-Ala-D-Ala)-diphospho-undecaprenol + UDP-N-acetyl-alpha-D-glucosamine <=> Undecaprenyl-diphospho-N-acetylmuramoyl-(N-acetylglucosamine)-L-alanyl-gamma-D-glutamyl-L-lysyl-D-alanyl-D-alanine + UDP (R05662, EC 2.4.1.227). Catalysed by UDP-N-acetylglucosamine--N-acetylmuramyl-(pentapeptide) pyrophosphoryl-undecaprenol N-acetylglucosamine transferase: murG.
  XTP <=> Xanthosine 5'-phosphate. XTP + H2O <=> Xanthosine 5'-phosphate + Diphosphate (R02720, EC 3.6.1.66). Catalysed by XTP/dITP diphosphohydrolase: AOB99_04390.
  Pantetheine <=> Pantetheine 4'-phosphate. ATP + Pantetheine <=> ADP + Pantetheine 4'-phosphate (R02971, EC 2.7.1.33). Catalysed by type I pantothenate kinase: AOB99_00625.
  UDP-N-acetylmuramoyl-L-alanine <=> UDP-N-acetylmuramate. ATP + UDP-N-acetylmuramate + L-Alanine <=> ADP + Orthophosphate + UDP-N-acetylmuramoyl-L-alanine (R03193, EC 6.3.2.8). Catalysed by UDP-N-acetylmuramate--alanine ligase: AOB99_12175.
  O-Acetyl-L-homoserine <=> L-Cystathionine. O-Acetyl-L-homoserine + L-Cysteine <=> L-Cystathionine + Acetate (R03217, EC 2.5.1.48). Catalysed by cystathionine gamma-synthase: AOB99_00465.
  4-Trimethylammoniobutanal <=> 4-Trimethylammoniobutanoate. 4-Trimethylammoniobutanal + NAD+ + H2O <=> 4-Trimethylammoniobutanoate + NADH + H+ (R03283, EC 1.2.1.3). Catalysed by aldehyde dehydrogenase (NAD+): AOB99_12375.
  3-Hydroxyphenylacetate <=> 3,4-Dihydroxyphenylacetate. 3-Hydroxyphenylacetate + Oxygen + NADH + H+ <=> 3,4-Dihydroxyphenylacetate + NAD+ + H2O (R03299, EC 1.14.14.9). Catalysed by flavin reductase (NADH): hpaC.
  2',3'-Cyclic AMP <=> 3'-AMP. 2',3'-Cyclic AMP + H2O <=> 3'-AMP (R03537, EC 3.1.4.16). Catalysed by 2',3'-cyclic-nucleotide 2'-phosphodiesterase / 3'-nucleotidase: cpdB (AOB99_03080).
  3'-AMP <=> Adenosine. 3'-AMP + H2O <=> Adenosine + Orthophosphate (R01562, EC 3.1.3.6). Catalysed by 2',3'-cyclic-nucleotide 2'-phosphodiesterase / 3'-nucleotidase: cpdB; 5'/3'-nucleotidase: surE.
  2',3'-Cyclic UMP <=> 3'-UMP. 2',3'-Cyclic UMP + H2O <=> 3'-UMP (R03538, EC 3.1.4.16). Catalysed by 2',3'-cyclic-nucleotide 2'-phosphodiesterase / 3'-nucleotidase: cpdB.
  3'-UMP <=> Uridine. 3'-UMP + H2O <=> Uridine + Orthophosphate (R01877, EC 3.1.3.6). Catalysed by 2',3'-cyclic-nucleotide 2'-phosphodiesterase / 3'-nucleotidase: cpdB; 5'/3'-nucleotidase: surE.
  Carbamate <=> Carbamoyl phosphate. ATP + Carbamate <=> ADP + Carbamoyl phosphate (R01395, EC 2.7.2.2, 6.3.5.5). Catalysed by carbamate kinase: AOB99_12915; carbamoyl-phosphate synthase large subunit: carB; carbamoyl-phosphate synthase small subunit: AOB99_02965.
  D-Allose 6-phosphate <=> D-Allulose 6-phosphate (R09030, EC 5.3.1.6). Catalysed by ribose 5-phosphate isomerase B: AOB99_14280.
  L-Selenocysteine <=> L-Alanine + Hydrogen selenide. L-Selenocysteine + Reduced acceptor <=> Hydrogen selenide + L-Alanine + Acceptor (R03599, EC 4.4.1.16). Catalysed by cysteine desulfurase / selenocysteine lyase: AOB99_08995.
  Hydrogen selenide <=> Selenophosphoric acid. ATP + Hydrogen selenide + H2O <=> AMP + Selenophosphoric acid + Orthophosphate (R03595, EC 2.7.9.3). Catalysed by selenide, water dikinase: AOB99_09410.
  Selenophosphoric acid <=> L-Selenocysteinyl-tRNA(Sec). L-Seryl-tRNA(Sec) + Selenophosphoric acid <=> L-Selenocysteinyl-tRNA(Sec) + Orthophosphate (R08219, EC 2.9.1.1). Catalysed by L-seryl-tRNA(Ser) seleniumtransferase: AOB99_17005.
  Linoleate <=> Phosphatidylcholine. Phosphatidylcholine + H2O <=> 1-Acyl-sn-glycero-3-phosphocholine + Linoleate (R07064, EC 3.1.1.4). Catalysed by phospholipase A1/A2: AOB99_01155.
  Glutaminyl-tRNA <=> L-Glutamine. ATP + L-Glutamine + tRNA(Gln) <=> AMP + Diphosphate + Glutaminyl-tRNA (R03652, EC 6.1.1.18). Catalysed by glutaminyl-tRNA synthetase: AOB99_05080.
  Phylloquinone <=> Phylloquinol. Phylloquinone + NADH + H+ <=> Phylloquinol + NAD+ (R03816, EC 1.6.5.2). Catalysed by NAD(P)H dehydrogenase (quinone): AOB99_06955.
  2',3'-Cyclic CMP <=> 3'-CMP. 2',3'-Cyclic CMP + H2O <=> 3'-CMP (R03929, EC 3.1.4.16). Catalysed by 2',3'-cyclic-nucleotide 2'-phosphodiesterase / 3'-nucleotidase: cpdB.
  3'-CMP <=> Cytidine. 3'-CMP + H2O <=> Cytidine + Orthophosphate (R02370, EC 3.1.3.6). Catalysed by 2',3'-cyclic-nucleotide 2'-phosphodiesterase / 3'-nucleotidase: cpdB; 5'/3'-nucleotidase: surE.
  3-Hydroxyisovaleryl-CoA <=> 3-Methylcrotonyl-CoA. 3-Hydroxyisovaleryl-CoA <=> 3-Methylcrotonyl-CoA + H2O (R04137, EC 4.2.1.17). Catalysed by 3-hydroxyacyl-CoA dehydrogenase / enoyl-CoA hydratase / 3-hydroxybutyryl-CoA epimerase: fadJ; 3-hydroxyacyl-CoA dehydrogenase / enoyl-CoA hydratase / 3-hydroxybutyryl-CoA epimerase / enoyl-CoA isomerase: fadB.
  (2S,3S)-3-Hydroxy-2-methylbutanoyl-CoA <=> 2-Methylacetoacetyl-CoA. (2S,3S)-3-Hydroxy-2-methylbutanoyl-CoA + NAD+ <=> 2-Methylacetoacetyl-CoA + NADH + H+ (R04203, EC 1.1.1.35). Catalysed by 3-hydroxyacyl-CoA dehydrogenase / enoyl-CoA hydratase / 3-hydroxybutyryl-CoA epimerase: fadJ; 3-hydroxyacyl-CoA dehydrogenase / enoyl-CoA hydratase / 3-hydroxybutyryl-CoA epimerase / enoyl-CoA isomerase: fadB.
  (2S,3S)-3-Hydroxy-2-methylbutanoyl-CoA <=> 2-Methylbut-2-enoyl-CoA. (2S,3S)-3-Hydroxy-2-methylbutanoyl-CoA <=> 2-Methylbut-2-enoyl-CoA + H2O (R04204, EC 4.2.1.17). Catalysed by 3-hydroxyacyl-CoA dehydrogenase / enoyl-CoA hydratase / 3-hydroxybutyryl-CoA epimerase: fadJ; 3-hydroxyacyl-CoA dehydrogenase / enoyl-CoA hydratase / 3-hydroxybutyryl-CoA epimerase / enoyl-CoA isomerase: fadB.
  5-Hydroxyindoleacetaldehyde <=> 5-Hydroxyindoleacetate. 5-Hydroxyindoleacetaldehyde + NAD+ + H2O <=> 5-Hydroxyindoleacetate + H+ + NADH (R04903, EC 1.2.1.3). Catalysed by aldehyde dehydrogenase (NAD+): AOB99_12375.
  L-Selenocysteine <=> L-Selenocystathionine. O-Phosphorylhomoserine + L-Selenocysteine <=> L-Selenocystathionine + Orthophosphate (R04944, EC 2.5.1.48). Catalysed by cystathionine gamma-synthase: AOB99_00465.
  L-Selenocystathionine <=> Selenohomocysteine. L-Selenocystathionine + H2O <=> Selenohomocysteine + Ammonia + Pyruvate (R04941, EC 4.4.1.13). Catalysed by cysteine-S-conjugate beta-lyase: AOB99_02995, AOB99_05525; cysteine-S-conjugate beta-lyase: AOB99_08345.
  Selenohomocysteine <=> L-Selenomethionine. Selenohomocysteine + 5-Methyltetrahydropteroyltri-L-glutamate <=> L-Selenomethionine + Tetrahydropteroyltri-L-glutamate (R09365, EC 2.1.1.13, 2.1.1.14). Catalysed by 5-methyltetrahydrofolate--homocysteine methyltransferase: metH; 5-methyltetrahydropteroyltriglutamate--homocysteine methyltransferase: AOB99_01910.
  L-Selenomethionine <=> Methaneselenol. L-Selenomethionine + H2O <=> Methaneselenol + Ammonia + 2-Oxobutanoate (R04770, EC 4.4.1.11). Catalysed by methionine-gamma-lyase: AOB99_08210, AOB99_13185.
  L-Selenomethionine <=> Selenomethionyl-tRNA(Met). ATP + L-Selenomethionine + tRNA(Met) <=> AMP + Diphosphate + Selenomethionyl-tRNA(Met) (R04773, EC 6.1.1.10). Catalysed by methionyl-tRNA synthetase: metG (AOB99_05625).
  L-Selenocysteine <=> L-Selenocystathionine. O-Succinyl-L-homoserine + L-Selenocysteine <=> L-Selenocystathionine + Succinate (R04946, EC 2.5.1.48). Catalysed by cystathionine gamma-synthase: AOB99_00465.
  2',3'-Cyclic GMP <=> Guanosine 3'-phosphate. 2',3'-Cyclic GMP + H2O <=> Guanosine 3'-phosphate (R05135, EC 3.1.4.16). Catalysed by 2',3'-cyclic-nucleotide 2'-phosphodiesterase / 3'-nucleotidase: cpdB.
  Guanosine 3'-phosphate <=> Guanosine. Guanosine 3'-phosphate + H2O <=> Guanosine + Orthophosphate (R02148, EC 3.1.3.6). Catalysed by 2',3'-cyclic-nucleotide 2'-phosphodiesterase / 3'-nucleotidase: cpdB; 5'/3'-nucleotidase: surE.
  trans-3-Chloroacrylic acid <=> trans-3-Chloroallyl aldehyde. trans-3-Chloroallyl aldehyde + H2O <=> trans-3-Chloroacrylic acid + 2 H+ (R05237, EC 1.2.1.3). Catalysed by aldehyde dehydrogenase (NAD+): AOB99_12375.
  trans-3-Chloroallyl aldehyde <=> trans-3-Chloro-2-propene-1-ol. trans-3-Chloro-2-propene-1-ol + NAD+ <=> trans-3-Chloroallyl aldehyde + NADH + H+ (R05233, EC 1.1.1.1). Catalysed by S-(hydroxymethyl)glutathione dehydrogenase / alcohol dehydrogenase: AOB99_05015; acetaldehyde dehydrogenase / alcohol dehydrogenase: AOB99_09350; alcohol dehydrogenase: AOB99_05685.
  cis-3-Chloroacrylic acid <=> cis-3-Chloroallyl aldehyde. cis-3-Chloroallyl aldehyde + H2O <=> cis-3-Chloroacrylic acid + 2 H+ (R05238, EC 1.2.1.3). Catalysed by aldehyde dehydrogenase (NAD+): AOB99_12375.
  cis-3-Chloroallyl aldehyde <=> cis-3-Chloro-2-propene-1-ol. cis-3-Chloro-2-propene-1-ol + NAD+ <=> cis-3-Chloroallyl aldehyde + NADH + H+ (R05234, EC 1.1.1.1). Catalysed by S-(hydroxymethyl)glutathione dehydrogenase / alcohol dehydrogenase: AOB99_05015; acetaldehyde dehydrogenase / alcohol dehydrogenase: AOB99_09350; alcohol dehydrogenase: AOB99_05685.
  Chloroacetic acid <=> Chloroacetaldehyde. Chloroacetaldehyde + NAD+ + H2O <=> Chloroacetic acid + NADH + H+ (R05286, EC 1.2.1.3). Catalysed by aldehyde dehydrogenase (NAD+): AOB99_12375.
  Reduced riboflavin <=> Riboflavin. Reduced riboflavin + NADP+ <=> Riboflavin + NADPH + H+ (R05707, EC 1.5.1.41). Catalysed by NAD(P)H-flavin reductase: fre.
  L-Allothreonine <=> Glycine. L-Allothreonine <=> Glycine + Acetaldehyde (R06171, EC 4.1.2.48). Catalysed by threonine aldolase: AOB99_08315.
  1-(1-Alkenyl)-sn-glycero-3-phosphoethanolamine <=> O-1-Alk-1-enyl-2-acyl-sn-glycero-3-phosphoethanolamine. O-1-Alk-1-enyl-2-acyl-sn-glycero-3-phosphoethanolamine + H2O <=> 1-(1-Alkenyl)-sn-glycero-3-phosphoethanolamine + Carboxylate (R07379, EC 3.1.1.4). Catalysed by phospholipase A1/A2: AOB99_01155.
  (R)-Lipoate <=> Lipoyl-AMP. ATP + (R)-Lipoate <=> Diphosphate + Lipoyl-AMP (R07770, EC 6.3.1.20). Catalysed by lipoate---protein ligase: lplA.
  N-Acetyl-D-galactosamine 6-phosphate <=> D-Galactosamine 6-phosphate. N-Acetyl-D-galactosamine 6-phosphate + H2O <=> D-Galactosamine 6-phosphate + Acetate (R05168, EC 3.5.1.-). Catalysed by N-acetylgalactosamine-6-phosphate deacetylase: AOB99_12480.
  FADH2 <=> FAD. FADH2 + NAD+ <=> FAD + NADH + H+ (R09748, EC 1.5.1.36). Catalysed by flavin reductase (NADH): hpaC.
  Reduced riboflavin <=> Riboflavin. Reduced riboflavin + NAD+ <=> Riboflavin + NADH + H+ (R09750, EC 1.5.1.36, 1.5.1.41). Catalysed by flavin reductase (NADH): hpaC; NAD(P)H-flavin reductase: fre.
  Propane-1,2-diol <=> Hydroxyacetone. Propane-1,2-diol + NAD+ <=> Hydroxyacetone + NADH + H+ (R10717, EC 1.1.1.6). Catalysed by glycerol dehydrogenase: gldA, AOB99_15065.
  L-Allothreonine <=> L-2-Amino-3-oxobutanoic acid. L-Allothreonine + NADP+ <=> L-2-Amino-3-oxobutanoic acid + NADPH + H+ (R10851, EC 1.1.1.381). Catalysed by 3-hydroxy acid dehydrogenase / malonic semialdehyde reductase: AOB99_08405.
  (S)-2-Aminobutanoate <=> 2-Oxobutanoate. (S)-2-Aminobutanoate + 2-Oxoglutarate <=> 2-Oxobutanoate + L-Glutamate (R10991, EC 2.6.1.42). Catalysed by branched-chain amino acid aminotransferase: AOB99_00930.
  (S)-2-Aminobutanoate <=> gamma-L-Glutamyl-L-2-aminobutyrate. ATP + L-Glutamate + (S)-2-Aminobutanoate <=> ADP + Orthophosphate + gamma-L-Glutamyl-L-2-aminobutyrate (R10993, EC 6.3.2.2). Catalysed by glutamate---cysteine ligase: AOB99_04635.
  gamma-L-Glutamyl-L-2-aminobutyrate <=> Ophthalmate. ATP + gamma-L-Glutamyl-L-2-aminobutyrate + Glycine <=> ADP + Orthophosphate + Ophthalmate (R10994, EC 6.3.2.3). Catalysed by glutathione synthase: AOB99_04425.
  (R)-Lipoate <=> Enzyme N6-(lipoyl)lysine. ATP + (R)-Lipoate + [Lipoyl-carrier protein]-L-lysine <=> Protein N6-(lipoyl)lysine + AMP + Diphosphate (R11143, EC 6.3.1.20). Catalysed by lipoate---protein ligase: lplA.
  H. pylori KDO2-lipid IVA <=> Stearoyl-KDO2-lipid IVA. Octadecanoyl-[acyl-carrier protein] + H. pylori KDO2-lipid IVA <=> Stearoyl-KDO2-lipid IVA + Acyl-carrier protein (R12193, EC 2.3.1.-). Catalysed by Kdo2-lipid IVA lauroyltransferase/acyltransferase: AOB99_10400.
  Acyl-[acyl-carrier protein] <=> Acyl phosphate. Acyl-[acyl-carrier protein] + Orthophosphate <=> Acyl phosphate + Acyl-carrier protein (R12240, EC 2.3.1.274). Catalysed by phosphate acyltransferase: AOB99_06720.
  (R)-Lipoate <=> Lipoylprotein. ATP + (R)-Lipoate + Glycine cleavage system H <=> Lipoylprotein + AMP + Diphosphate (R12433, EC 6.3.1.20). Catalysed by lipoate---protein ligase: lplA.
  Dihydrolipoate <=> Dihydrolipoyl-AMP. ATP + Dihydrolipoate <=> Dihydrolipoyl-AMP + Diphosphate (R12434). Catalysed by lipoate---protein ligase: lplA.
  2-Aminoethylphosphonate <=> Phosphonoacetaldehyde. 2-Aminoethylphosphonate + Oxygen + H2O <=> Phosphonoacetaldehyde + Ammonia + Hydrogen peroxide (R13389, EC 1.5.3.27). Catalysed by 2-(methylaminoethyl)phosphonate oxidase: AOB99_16855.
  Acyl-[acyl-carrier protein] + Malonyl-[acyl-carrier protein] <=> 3-Oxoacyl-[acyl-carrier protein] + CO2 + Acyl-carrier protein (R02768, EC 2.3.1.179, 2.3.1.41). Catalysed by 3-oxoacyl-[acyl-carrier-protein] synthase I: AOB99_10990; 3-oxoacyl-[acyl-carrier-protein] synthase II: AOB99_06745.

## Other genes on the map
  AOB99_16810: ATP F0F1 synthase subunit alpha [K02111; EC 7.1.2.2, 7.2.2.1]
  AOB99_16820: ATP synthase F0F1 subunit beta [K02112; EC 7.1.2.2, 7.2.2.1]
  atpC (AOB99_16825): F-type H+-transporting ATPase subunit epsilon [K02114]
  nagB (AOB99_05070): glucosamine-6-phosphate deaminase [K02564; EC 3.5.99.6]
  AOB99_00350: hypothetical protein [K02840; EC 2.4.1.-]
  AOB99_00215: ADP-heptose--LPS heptosyltransferase [K02841; EC 2.4.99.23]
  AOB99_00220: ADP-heptose--LPS heptosyltransferase [K02843; EC 2.4.99.24]
  AOB99_00195: glycosyl transferase family 1 [K02844; EC 2.4.1.-]
  AOB99_00150: WalO protein [K02849; EC 2.4.99.25]
  AOB99_00200: glycosyl transferase family 9 [K02849; EC 2.4.99.25]
  AOB99_12210: cell division protein FtsI [K03587; EC 3.4.16.4]
  AOB99_06805: NADH dehydrogenase [K03885; EC 1.6.5.9]
  mrcB (AOB99_03810): penicillin-binding protein 1B [K05365; EC 2.4.99.28, 3.4.16.4]
  mrcA (AOB99_16580): penicillin-binding protein 1A [K05366; EC 2.4.99.28, 3.4.16.4]
  AOB99_11315: penicillin-binding protein 1C [K05367; EC 2.4.99.28]
  AOB99_04895: penicillin-binding protein 2 [K05515; EC 3.4.16.4]
  AOB99_04880: D-alanyl-D-alanine carboxypeptidase [K07258; EC 3.4.16.4]
  AOB99_05740: D-alanyl-D-alanine carboxypeptidase [K07258; EC 3.4.16.4]
  AOB99_01475: D-alanyl-D-alanine carboxypeptidase [K07259; EC 3.4.16.4, 3.4.21.-]

Name of this pathway: Metabolic pathways - Proteus mirabilis CYPV1
KEGG pathway pvl01100

## Modules complete in this genome
  Lysine biosynthesis, DAP dehydrogenase pathway, aspartate => lysine (M00526)
  Valine/isoleucine biosynthesis, pyruvate => valine / 2-oxobutanoate => isoleucine (M00019)
  Serine biosynthesis, glycerate-3P => serine (M00020)
  Cysteine biosynthesis, serine => cysteine (M00021)
  Shikimate pathway, phosphoenolpyruvate + erythrose-4P => chorismate (M00022)
  Tryptophan biosynthesis, chorismate => tryptophan (M00023)
  Riboflavin biosynthesis, plants and bacteria, GTP => riboflavin/FMN/FAD (M00125)
  Fumarate reductase, prokaryotes (M00150)
  C10-C20 isoprenoid biosynthesis, bacteria (M00364)
  Histidine biosynthesis, PRPP => histidine (M00026)
  Ornithine biosynthesis, glutamate => ornithine (M00028)
  Thiamine biosynthesis, prokaryotes, AIR (+ DXP/tyrosine) => TMP/TPP (M00127)
  De novo purine biosynthesis, PRPP + glutamine => IMP (M00048)
  Adenine ribonucleotide biosynthesis, IMP => ADP,ATP (M00049)
  Guanine ribonucleotide biosynthesis, IMP => GDP,GTP (M00050)
  De novo pyrimidine biosynthesis, glutamine (+ PRPP) => UMP (M00051)
  Pyrimidine ribonucleotide biosynthesis, UMP => UDP/UTP,CDP/CTP (M00052)
  Deoxyribonucleotide biosynthesis, ADP/GDP/CDP/UDP => dATP/dGTP/dCTP/dUTP (M00053)
  beta-Oxidation, acyl-CoA synthesis (M00086)
  KDO2-lipid A biosynthesis, Raetz pathway, LpxL-LpxM type (M00060)
  CMP-KDO biosynthesis, ribulose-5P => CMP-KDO (M00063)
  ADP-LDmanHep biosynthesis, sedoheptulose-7P => ADP-LDmanHep (M00064)
  C1-unit interconversion, prokaryotes (M00140)
  NADH:quinone oxidoreductase, prokaryotes (M00144)
  Succinate dehydrogenase, prokaryotes (M00149)
  Citrate cycle, first carbon oxidation, oxaloacetate => 2-oxoglutarate (M00010)
  Citrate cycle, second carbon oxidation, 2-oxoglutarate => oxaloacetate (M00011)
  Glyoxylate cycle (M00012)
  Glycolysis, core module involving three-carbon compounds (M00002)
  Gluconeogenesis, oxaloacetate => fructose-6P (M00003)
  Pentose phosphate pathway (Pentose phosphate cycle) (M00004)
  PRPP biosynthesis, ribose-5P => PRPP (M00005)
  Pentose phosphate pathway, oxidative phase, glucose-6P => ribulose-5P (M00006)
  Menaquinone biosynthesis, chorismate (+ polyprenyl-PP) => menaquinol (M00116)
  Ubiquinone biosynthesis, prokaryotes, chorismate (+ polyprenyl-PP) => ubiquinol (M00117)
  Glutathione biosynthesis, glutamate => glutathione (M00118)
  Pentose phosphate pathway, non-oxidative phase, fructose-6P => ribose-5P (M00007)
  Entner-Doudoroff pathway, glucose-6P => glyceraldehyde-3P + pyruvate (M00008)
  Citrate cycle (TCA cycle, Krebs cycle) (M00009)
  Proline biosynthesis, glutamate => proline (M00015)
  Lysine biosynthesis, succinyl-DAP pathway, aspartate => lysine (M00016)
  Methionine biosynthesis, aspartate => homoserine => methionine (M00017)
  Threonine biosynthesis, aspartate => homoserine => threonine (M00018)
  Heme biosynthesis, plants and bacteria, glutamate => heme (M00121)
  Biotin biosynthesis, pimeloyl-ACP/CoA => biotin (M00123)
  Pyridoxal phosphate biosynthesis, erythrose-4P => pyridoxal-P (M00124)
  C5 isoprenoid biosynthesis, non-mevalonate pathway (M00096)
  Assimilatory sulfate reduction, sulfate => H2S (M00176)
  Betaine biosynthesis, choline => betaine (M00555)
  Glycine cleavage system (M00621)
  Galactose degradation, Leloir pathway, galactose => alpha-D-glucose-1P (M00632)
  Und-P-alpha-L-Ara4N biosynthesis, UDP-Glc => UDP-L-Ara4FN => Und-P-alpha-L-Ara4N (M00761)
  UDP-Gal biosynthesis, Gal => UDP-Gal (M00554)
  Dissimilatory nitrate reduction, nitrate => ammonia (M00530)
  Isoleucine biosynthesis, threonine => 2-oxobutanoate => isoleucine (M00570)
  Pimeloyl-ACP biosynthesis, BioC-BioH pathway, malonyl-ACP => pimeloyl-ACP (M00572)
  F-type ATPase, prokaryotes and chloroplasts (M00157)
  Phosphate acetyltransferase-acetate kinase pathway, acetyl-CoA => acetate (M00579)
  Leucine biosynthesis, 2-oxoisovalerate => 2-oxoisocaproate (M00432)
  Fatty acid biosynthesis, initiation (M00082)
  Fatty acid biosynthesis, elongation (M00083)
  CAM (Crassulacean acid metabolism), dark (M00168)
  Pyruvate oxidation, pyruvate => acetyl-CoA (M00307)
  beta-Oxidation (M00087)
  Phosphatidylethanolamine (PE) biosynthesis, PA => PS => PE (M00093)
  Arginine biosynthesis, ornithine => arginine (M00844)
  Siroheme biosynthesis, glutamyl-tRNA => siroheme (M00846)
  Lipoic acid biosynthesis, plants and bacteria, octanoyl-ACP => dihydrolipoyl-E2/H (M00881)
  Molybdenum cofactor biosynthesis, GTP => molybdenum cofactor (M00880)
  Pyrimidine deoxyribonucleotide biosynthesis, UDP => dTTP (M00938)
  Proline degradation, proline => glutamate (M00970)
  UDP-GlcNAc biosynthesis, prokaryotes, Fru-6P => UDP-GlcNAc (M00909)
  UDP-MurNAc biosynthesis, Fru-6P => UDP-MurNAc (M00995)
  PreQ1 biosynthesis, GTP => 7-Aminomethyl-7-deazaguanine (M00988)
  UDP-GlcA/GalA biosynthesis, UDP-Glc => UDP-GlcA => UDP-GalA (M00999)
  UDP-ManNAcA biosynthesis, UDP-GlcNAc => UDP-ManNAcA (M01014)
  dTDP-D-Fuc4NAc biosynthesis, Glc-1P => dTDP-D-Fuc4NAc (M01025)

## Related pathways
  Glycolysis / Gluconeogenesis; Citrate cycle (TCA cycle); Pentose phosphate pathway; Pentose and glucuronate interconversions; Fructose and mannose metabolism; Galactose metabolism; Ascorbate and aldarate metabolism; Fatty acid biosynthesis; Fatty acid degradation; Ubiquinone and other terpenoid-quinone biosynthesis; Oxidative phosphorylation; Arginine biosynthesis; Purine metabolism; Pyrimidine metabolism; Alanine, aspartate and glutamate metabolism; Glycine, serine and threonine metabolism; Monobactam biosynthesis; Cysteine and methionine metabolism; Valine, leucine and isoleucine degradation; Valine, leucine and isoleucine biosynthesis; Lysine biosynthesis; Lysine degradation; Arginine and proline metabolism; Carbapenem biosynthesis; Histidine metabolism; Tyrosine metabolism; Phenylalanine metabolism; Benzoate degradation; Tryptophan metabolism; Phenylalanine, tyrosine and tryptophan biosynthesis; Novobiocin biosynthesis; beta-Alanine metabolism; Taurine and hypotaurine metabolism; Phosphonate and phosphinate metabolism; Selenocompound metabolism; Cyanoamino acid metabolism; D-Amino acid metabolism; Glutathione metabolism; Starch and sucrose metabolism; Amino sugar and nucleotide sugar metabolism; Streptomycin biosynthesis; Polyketide sugar unit biosynthesis; Acarbose and validamycin biosynthesis; Lipopolysaccharide biosynthesis; O-Antigen nucleotide sugar biosynthesis; O-Antigen repeat unit biosynthesis; Exopolysaccharide biosynthesis; Peptidoglycan biosynthesis; Teichoic acid biosynthesis; Glycerolipid metabolism; Inositol phosphate metabolism; Glycerophospholipid metabolism; Ether lipid metabolism; alpha-Linolenic acid metabolism; Pyruvate metabolism; Chloroalkane and chloroalkene degradation; Naphthalene degradation; Aminobenzoate degradation; Glyoxylate and dicarboxylate metabolism; Propanoate metabolism; Butanoate metabolism; C5-Branched dibasic acid metabolism; One carbon pool by folate; Methane metabolism; Carbon fixation by Calvin cycle; Other carbon fixation pathways; Thiamine metabolism; Riboflavin metabolism; Vitamin B6 metabolism; Nicotinate and nicotinamide metabolism; Pantothenate and CoA biosynthesis; Biotin metabolism; Lipoic acid metabolism; Folate biosynthesis; Porphyrin metabolism; Terpenoid backbone biosynthesis; Pinene, camphor and geraniol degradation; Nitrogen metabolism; Sulfur metabolism; Caprolactam degradation; Biosynthesis of various plant secondary metabolites; Biosynthesis of unsaturated fatty acids
